AGORA 1.03 Tropheryma whipplei str. Twist: Tryptophan metabolism
Organism: Tropheryma whipplei str. Twist
3 reactions and 1 gene.

reaction | equation | compartment | EC | gene rule | PMID
TRPS1: tryptophan synthase (indoleglycerol phosphate) | C-(3-Indolyl)-glycerol 3-phosphate + L-serine -> Glyceraldehyde 3-phosphate + H2O + L-tryptophan | cytosol | 4.2.1.20 | g.338.peg.893 | -
TRPS3: tryptophan synthase (indoleglycerol phosphate) | C-(3-Indolyl)-glycerol 3-phosphate -> Glyceraldehyde 3-phosphate + Indole | cytosol | 4.1.2.8, 4.2.1.20 | g.338.peg.893 | -
TRPS2: tryptophan synthase (indole) | Indole + L-serine -> H2O + L-tryptophan | cytosol | 4.2.1.122, 4.2.1.20 | g.338.peg.893 | -